One subsystem of Escherichia coli str. K-12 substr. MG1655 (dsd5kq/UVA-iGEM-2025-Model-), a genome-scale metabolic model of Escherichia coli str. K-12 substr. MG1655: 39 reactions and 41 genes.

- S-Adenosyl-L-methionine + H+ → S-Adenosylmethioninamine + CO2 in the cytosol. Adenosylmethionine decarboxylase (EC 4.1.1.50), encoded by speD [b0120].
- S-Adenosylmethioninamine + Putrescine → 5-Methylthioadenosine + H+ + Spermidine in the cytosol. Spermidine synthase (EC 2.5.1.16), encoded by speE [b0121].
- 5-Methylthioadenosine + H2O → 5-Methylthio-D-ribose + Adenine in the cytosol. Methylthioadenosine nucleosidase (EC 3.2.2.16, 3.2.2.9), encoded by mtn [b0159].
- ATP + Reduced glutathione + Spermidine → ADP + Glutathionylspermidine + H+ + Phosphate in the cytosol. Glutathionylspermidine synthetase (EC 6.3.1.8, 6.3.1.9), encoded by gss [b2988].
- Glutathionylspermidine + H2O → Reduced glutathione + Spermidine in the cytosol. Glutathionylspermidine amidase (EC 3.5.1.-, 3.5.1.78), encoded by gss [b2988].
- Acetyl-CoA + Spermidine → N1-Acetylspermidine + CoA + H+ in the cytosol. Spermidine acetyltransferase (EC 2.3.1.57), encoded by speG [b1584].
- Acetyl-CoA + Spermidine → CoA + H+ + N8-Acetylspermidine in the cytosol. Spermidine acetyltransferase (N8) (EC 2.3.1.57, 2.6.1.29), encoded by speG [b1584].
- 1,5-Diaminopentane + S-Adenosylmethioninamine → 5-Methylthioadenosine + H+ + N-3-aminopropyl-1,5-diaminopentane in the cytosol. Aminopropylcadaverine synthase (EC 2.5.1.-, 2.5.1.16), encoded by speE [b0121].
- N2-Acetyl-L-ornithine + H2O → Acetate + Ornithine in the cytosol. Acetylornithine deacetylase (EC 3.5.1.14, 3.5.1.16), encoded by argE [b3957].
- Carbamoyl phosphate + Ornithine ⇌ L-Citrulline + H+ + Phosphate in the cytosol. Ornithine carbamoyltransferase (EC 2.1.3.3), encoded by argI [b4254] or argF [b0273].
- L-Aspartate + ATP + L-Citrulline → AMP + N(omega)-(L-Arginino)succinate + H+ + Diphosphate in the cytosol. Argininosuccinate synthase (EC 6.3.4.5), encoded by argG [b3172].
- N(omega)-(L-Arginino)succinate ⇌ L-Arginine + Fumarate in the cytosol. Argininosuccinate lyase (EC 4.3.2.1), encoded by argH [b3960].
- L-Arginine + H+ → Agmatine + CO2 in the cytosol. Arginine decarboxylase (EC 4.1.1.19), encoded by adiA [b4117].
- Agmatine + H2O → Putrescine + Urea in the cytosol. Agmatinase (EC 3.5.3.11), encoded by speB [b2937].
- 2-Oxoglutarate + Putrescine → 4-Aminobutanal + L-Glutamate in the cytosol. Putrescine Transaminase (EC 2.6.1.29, 2.6.1.82), encoded by patA [b3073].
- 4-Aminobutanal + H2O + NAD+ → 4-Aminobutanoate + 2 H+ + NADH in the cytosol. Aminobutyraldehyde dehydrogenase (EC 1.2.1.-, 1.2.1.19, 1.2.1.3), encoded by patD [b1444].
- 4-Aminobutanoate + 2-Oxoglutarate → L-Glutamate + Succinic semialdehyde in the cytosol. 4-aminobutyrate transaminase (EC 2.6.1.19), encoded by gabT [b2662] or puuE [b1302].
- ATP + L-Glutamate → ADP + L-Glutamate 5-phosphate in the cytosol. Glutamate 5-kinase (EC 2.7.2.11), encoded by proB [b0242].
- L-Glutamate 5-phosphate + H+ + NADPH → L-Glutamate 5-semialdehyde + NADP+ + Phosphate in the cytosol. Glutamate-5-semialdehyde dehydrogenase (EC 1.2.1.41), encoded by proA [b0243].
- L-Glutamate 5-semialdehyde → 1-Pyrroline-5-carboxylate + H2O + H+ in the cytosol. L-glutamate 5-semialdehyde dehydratase (spontaneous), spontaneous (no gene).
- 1-Pyrroline-5-carboxylate + 2 H2O + NAD+ → L-Glutamate + H+ + NADH in the cytosol. 1-pyrroline-5-carboxylate dehydrogenase (EC 1.2.1.88, 1.5.1.12), encoded by putA [b1014].
- N2-Acetyl-L-ornithine + 2-Oxoglutarate ⇌ N-Acetyl-L-glutamate 5-semialdehyde + L-Glutamate in the cytosol. Acetylornithine transaminase (EC 2.6.1.11), encoded by gabT [b2662] or astC [b1748] or argD [b3359] or puuE [b1302].
- N-Acetyl-L-glutamate 5-semialdehyde + NADP+ + Phosphate ⇌ N-Acetyl-L-glutamyl 5-phosphate + H+ + NADPH in the cytosol. N-acetyl-g-glutamyl-phosphate reductase (EC 1.2.1.38), encoded by argC [b3958].
- Acetyl-CoA + L-Glutamate → N-Acetyl-L-glutamate + CoA + H+ in the cytosol. N-acetylglutamate synthase (EC 2.3.1.1), encoded by argA [b2818].
- N-Acetyl-L-glutamate + ATP → N-Acetyl-L-glutamyl 5-phosphate + ADP in the cytosol. Acetylglutamate kinase (EC 2.7.2.8), encoded by argB [b3959].
- 1-Pyrroline-5-carboxylate + 2 H+ + NADPH → NADP+ + L-Proline in the cytosol. Pyrroline-5-carboxylate reductase (EC 1.5.1.2), encoded by proC [b0386].
- L-Proline + Ubiquinone-8 → 1-Pyrroline-5-carboxylate + H+ + Ubiquinol-8 in the cytosol. Proline dehydrogenase (q8), encoded by putA [b1014].
- H2O + NAD+ + Succinic semialdehyde → 2 H+ + NADH + Succinate in the cytosol. Succinate-semialdehyde dehydrogenase (NAD) (EC 1.2.1.16, 1.2.1.24), encoded by sad [b1525].
- H2O + NADP+ + Succinic semialdehyde → 2 H+ + NADPH + Succinate in the cytosol. Succinate-semialdehyde dehydrogenase (NADP) (EC 1.2.1.16, 1.2.1.79), encoded by sad [b1525] or gabD [b2661].
- H+ + NADH + Succinic semialdehyde ⇌ Gamma-hydroxybutyrate + NAD+ in the cytosol. Gamma-hydroxybutyrate dehydrogenase (NADH) (EC 1.1.1.61), encoded by yihU [b3882].
- L-Arginine + Succinyl-CoA → CoA + H+ + N2-Succinyl-L-arginine in the cytosol. Arginine succinyltransferase (EC 2.3.1.109), encoded by astA [b1747].
- 2 H2O + 2 H+ + N2-Succinyl-L-arginine → CO2 + 2 Ammonium + N2-Succinyl-L-ornithine in the cytosol. Succinylarginine dihydrolase (EC 3.5.3.23), encoded by astB [b1745].
- 2-Oxoglutarate + N2-Succinyl-L-ornithine → L-Glutamate + N2-Succinyl-L-glutamate 5-semialdehyde in the cytosol. Succinylornithine transaminase (EC 2.6.1.81), encoded by astC [b1748].
- H2O + NAD+ + N2-Succinyl-L-glutamate 5-semialdehyde → 2 H+ + NADH + N2-Succinyl-L-glutamate in the cytosol. Succinylglutamic semialdehyde dehydrogenase (EC 1.2.1.71), encoded by astD [b1746].
- H2O + N2-Succinyl-L-glutamate → L-Glutamate + Succinate in the cytosol. Succinylglutamate desuccinylase (EC 3.5.1.96), encoded by astE [b1744].
- H+ + Ornithine → CO2 + Putrescine in the cytosol. Ornithine Decarboxylase (EC 4.1.1.17), encoded by speC [b2965] or speF [b0693].
- 2 ATP + L-Glutamine + H2O + Bicarbonate → 2 ADP + Carbamoyl phosphate + L-Glutamate + 2 H+ + Phosphate in the cytosol. Carbamoyl-phosphate synthase (glutamine-hydrolysing) (EC 6.3.5.5), encoded by carA [b0032] and carB [b0033].
- L-Arginine + H+ → Agmatine + CO2 in the periplasm. Arginine decarboxylase (EC 4.1.1.19), encoded by speA [b2938].
- H2O + L-Prolinylglycine → Glycine + L-Proline in the cytosol. Aminopeptidase (pro-gly), encoded by pepA [b4260] or pepB [b2523] or pepN [b0932] or pepD [b0237].

Subsystem: Arginine and Proline Metabolism